Gut microbiome atlas model msp_0164: Toluene degradation
Organism: [Ruminococcus] sp. 2789STDY5608794 & sp. 2789STDY5834890 / Firmicutes bacterium CAG:56 (metagenomic species pangenome msp_0164)
3 reactions.
The model file names no subsystems; reactions are grouped by the subsystem or pathway that their identifiers have in BiGG, VMH, KEGG or MetaCyc, so a group may be only a fragment of its pathway.

1. 4-hydroxybenzaldehyde:NAD+ oxidoreductase (rxn00957), EC 1.2.1.28, 1.2.1.64, 1.2.1.67
   H2O + NAD + p-Hydroxybenzaldehyde => NADH + 2 H+ + 4-Hydroxybenzoate  (cytosol)

2. Benzaldehyde:NAD+ oxidoreductase (rxn01032), EC 1.2.1.28
   H2O + NAD + Benzaldehyde => NADH + 2 H+ + Benzoate  (cytosol)

3. 3-hydroxybenzaldehyde:NAD+ oxidoreductase (rxn07482), EC 1.2.1.28, 1.2.1.64
   H2O + NAD + 3-Hydroxybenzaldehyde => NADH + 2 H+ + 3-Hydroxybenzoate  (cytosol)